Pyruvate metabolism in Campylobacter gracilis
Subsystem of KBase model GCF_001190745.1, a genome-scale metabolic model of Campylobacter gracilis. It holds 4 reactions and 4 genes.
The model file names no subsystems; reactions are grouped by the subsystem or pathway that their identifiers have in BiGG, VMH, KEGG or MetaCyc, so a group may be only a fragment of its pathway.

1. (S)-Malate:(acceptor) oxidoreductase (rxn00935_c0), EC 1.1.5.4
   FAD + H+ + L-Malate <=> Oxaloacetate + FADH2  (cytosol)
   Genes: CGRAC_RS04830

2. (S)-lactaldehyde:NAD+ oxidoreductase (rxn01053_c0), EC 1.2.1.-, 1.2.1.21, 1.2.1.22
   H2O + NAD + L-Lactaldehyde <=> NADH + 2 H+ + L-Lactate  (cytosol)
   Genes: CGRAC_RS01985

3. (S)-Malate:NADP+ oxidoreductase(oxaloacetate-decarboxylating) (rxn00161_c0), EC 1.1.1.40
   NADP + L-Malate => NADPH + CO2 + Pyruvate  (cytosol)
   Genes: CGRAC_RS01460

4. (R)-S-Lactoylglutathione hydrolase (rxn01274_c0), EC 3.1.2.6
   H2O + (R)-S-Lactoylglutathione => GSH + H+ + D-Lactate  (cytosol)
   Genes: CGRAC_RS04685